2702.336 (emmamglass/bacterialvaginosis_interactions): Nicotinate and nicotinamide metabolism
Organism: Gardnerella vaginalis
12 reactions and 14 genes.
The model file names no subsystems; reactions are grouped by the subsystem or pathway that their identifiers have in BiGG, VMH, KEGG or MetaCyc, so a group may be only a fragment of its pathway.
The model names genes by KEGG entries, such as gva:HMPREF0424_0680. These are probably homologs, not this organism's own genes.

1. Rxnbwi-19.X (rxn38696_c), EC 2.7.1.23
   ATP + NAD <-> NADP + ADP + H+  (cytosol)
   Genes: gva:HMPREF0424_0680

2. NAD diphosphatase (rxn38181_c), EC 3.6.1.22, 3.6.1.9
   H2O + NAD -> AMP + 2 H+ + Nicotinamide ribonucleotide  (cytosol)
   Genes: poc:NCTC13071_01717

3. Nicotinamide-D-ribonucleotide amidohydrolase (rxn01669_c), EC 3.5.1.42
   Nicotinamide ribonucleotide + H2O <-> Nicotinate ribonucleotide + NH3  (cytosol)
   Genes: gva:HMPREF0424_1022

4. Nicotinate Phosphoribosyltransferase (rxn31946_c), EC 2.4.2.11
   PPi + Nicotinate ribonucleotide <-> PRPP + Niacin  (cytosol)
   Genes: gva:HMPREF0424_0330 or aaxa:NCTC10138_01451

5. Nicotinamidase (rxn38280_c), EC 3.5.1.19, 3.5.1.4
   Nicotinamide + H2O <-> Niacin + NH3  (cytosol)
   Genes: tep:TepRe1_1603 or tch:CHITON_0757

6. Atp:Nicotinamide-Nucleotide Adenylyltransferase, Nucleus (rxn35310_c), EC 2.7.7.1, 2.7.7.18
   ATP + Nicotinate ribonucleotide -> PPi + Deamido-NAD  (cytosol)
   Genes: mul:MUL_3692 or gva:HMPREF0424_1016

7. Nad(+) Synthase (Glutamine-Hydrolysing) (rxn33083_c), EC 6.3.5.1
   Deamido-NAD + H2O + ATP + L-Glutamine -> NAD + PPi + AMP + L-Glutamate + 2 H+  (cytosol)
   Genes: gva:HMPREF0424_0887

8. Deamino-NAD+ nucleotidohydrolase (rxn02154_c), EC 3.6.1.22, 3.6.1.9
   H2O + Deamido-NAD <-> AMP + 2 H+ + Nicotinate ribonucleotide  (cytosol)
   Genes: poc:NCTC13071_01717

9. Nicotinate D-ribonucleotide phosphohydrolase (rxn02400_c), EC 3.1.3.5
   H2O + Nicotinate ribonucleotide -> Nicotinate D-ribonucleoside + Phosphate  (cytosol)
   Genes: bana:BARAN1_0251

10. Atp:Nicotinamide-Nucleotide Adenylyltransferase, Nucleus (rxn35311_c), EC 2.7.7.1, 2.7.7.18
   ATP + Nicotinamide ribonucleotide <-> NAD + PPi  (cytosol)
   Genes: mul:MUL_3692 or gva:HMPREF0424_1016

11. Nicotinamide ribonucleotide phosphohydrolase (rxn30860_c), EC 3.1.3.5
   H2O + Nicotinamide ribonucleotide <-> Phosphate + N-Ribosylnicotinamide  (cytosol)
   Genes: bana:BARAN1_0251

12. N-ribosylnicotinamide ribohydrolase (rxn15165_c), EC 3.2.2.-, 3.2.2.1
   N-Ribosylnicotinamide + H2O -> H+ + Nicotinamide + beta-D-Ribofuranose  (cytosol)
   Genes: gva:HMPREF0424_0577 or gva:HMPREF0424_0319 or gva:HMPREF0424_1044

Genes: tep:TepRe1_1603, tch:CHITON_0757, gva:HMPREF0424_0887, gva:HMPREF0424_1022, gva:HMPREF0424_0680, gva:HMPREF0424_0330, aaxa:NCTC10138_01451, gva:HMPREF0424_0577, gva:HMPREF0424_0319, gva:HMPREF0424_1044, mul:MUL_3692, gva:HMPREF0424_1016, bana:BARAN1_0251, poc:NCTC13071_01717